Pseudomonas_aeruginosa_RSW15_SEED_model (liaochen1988/Source_code_for_Pseudomonas_Metabolomics_Paper): Pentose phosphate pathway
Organism: Pseudomonas aeruginosa
14 reactions and 19 genes.
The model file names no subsystems; reactions are grouped by the subsystem or pathway that their identifiers have in BiGG, VMH, KEGG or MetaCyc, so a group may be only a fragment of its pathway.

reaction | equation | compartment | EC | gene rule | PMID
ATP:D-ribose 5-phosphotransferase | ATP + D-Ribose <-> ADP + H+ + ribose-5-phosphate | cytosol_0 | 2.7.1.15 | fig|287.6645.peg.3665 | -
ATP D ribose 5 phosphate diphosphotransferase | ATP + ribose-5-phosphate <-> AMP + H+ + PRPP | cytosol_0 | 2.7.6.1 | fig|287.6645.peg.5460 | -
Sedoheptulose 7 phosphate D glyceraldehyde 3 phosphate glycolaldehyde transferase | Glyceraldehyde3-phosphate + Sedoheptulose7-phosphate <-> ribose-5-phosphate + D-Xylulose5-phosphate | cytosol_0 | 2.2.1.1 | fig|287.6645.peg.620 | -
D-Ribulose-5-phosphate 3-epimerase | D-Ribulose5-phosphate <-> D-Xylulose5-phosphate | cytosol_0 | 5.1.3.1 | fig|287.6645.peg.680 or fig|287.6645.peg.6073 | -
D Xylulose 5 phosphate D glyceraldehyde 3 phosphate lyase adding phosphate acetyl phosphate forming | Phosphate + D-Xylulose5-phosphate -> H2O + Glyceraldehyde3-phosphate + Acetylphosphate | cytosol_0 | 4.1.2.22, 4.1.2.9 | fig|287.6645.peg.2362 or fig|287.6645.peg.1468 | -
2 dehydro 3 deoxy D gluconate 6 phosphate D glyceraldehyde 3 phosphate lyase | 2-Keto-3-deoxy-6-phosphogluconate <-> Pyruvate + Glyceraldehyde3-phosphate | cytosol_0 | 4.1.2.-, 4.1.2.14 | (fig|287.6645.peg.1921 or fig|287.6645.peg.1965) and (fig|287.6645.peg.1965 or fig|287.6645.peg.1921) | -
sedoheptulose 7 phosphate D glyceraldehyde 3 phosphate glyceronetransferase | Glyceraldehyde3-phosphate + Sedoheptulose7-phosphate <-> D-fructose-6-phosphate + D-Erythrose4-phosphate | cytosol_0 | 2.2.1.2 | fig|287.6645.peg.2497 | -
ATP R glycerate 2 phosphotransferase | ATP + Glycerate <-> ADP + H+ + 2-Phospho-D-glycerate | cytosol_0 | 2.7.1.-, 2.7.1.165, 2.7.1.31 | fig|287.6645.peg.6470 | -
Deoxyribokinase | ADP + H+ + deoxyribose-5-phosphate <-> ATP + Thyminose | cytosol_0 | 2.7.1.15 | fig|287.6645.peg.3665 | -
D-Gluconate:(acceptor) 2-oxidoreductase | FAD + H+ + GLCN <-> 2-Dehydro-D-gluconate + FADH2 | cytosol_0 | 1.1.99.3 | fig|287.6645.peg.3284 or fig|287.6645.peg.3285 or fig|287.6645.peg.3283 | -
ATP:D-Gluconate 6-phosphotransferase | ATP + GLCN <-> ADP + H+ + 6-Phospho-D-gluconate | cytosol_0 | 2.7.1.12 | fig|287.6645.peg.3226 or fig|287.6645.peg.3226 | -
6 Phospho D gluconate hydro lyase2 dehydro 3 deoxy 6 phospho D gluconate forming | 6-Phospho-D-gluconate -> H2O + 2-Keto-3-deoxy-6-phosphogluconate | cytosol_0 | 4.2.1.12 | fig|287.6645.peg.1907 | -
beta-D-Glucose-6-phosphate:NADP+ 1-oxoreductase | NADP + beta-D-Glucose 6-phosphate <-> NADPH + H+ + 6-phospho-D-glucono-1-5-lactone | cytosol_0 | 1.1.1.49 | fig|287.6645.peg.6390 or fig|287.6645.peg.1919 | -
6-Phospho-D-glucono-1,5-lactone lactonohydrolase | H2O + 6-phospho-D-glucono-1-5-lactone -> H+ + 6-Phospho-D-gluconate | cytosol_0 | 3.1.1.31 | fig|287.6645.peg.1920 | -